Riboflavin metabolism in an organism or community that the file does not name
Subsystem of iAM957_Single-cell_model (extrevaro/CYANICA), a genome-scale metabolic model of an organism or community that the file does not name. It holds 10 reactions and 8 genes.

1. GTP cyclohydrolase II (Vegetative_GTPCII2)
   3 H2O + GTP => 2 H+ + Diphosphate + Formate + 2,5-Diamino-6-(ribosylamino)-4-(3H)-pyrimidinone 5'-phosphate  (cytosol)
   Genes: Av_3515

2. diaminohydroxyphosphoribosylaminopryrimidine deaminase (Vegetative_DHPPDA)
   H+ + H2O + 2,5-Diamino-6-(ribosylamino)-4-(3H)-pyrimidinone 5'-phosphate => Ammonium + 5-Amino-6-(5'-phosphoribosylamino)uracil  (cytosol)
   Genes: Av_1457

3. 5-amino-6-(5-phosphoribosylamino)uracil reductase (Vegetative_APRAUR)
   H+ + NADPH + 5-Amino-6-(5'-phosphoribosylamino)uracil => NADP+ + 5-Amino-6-(5'-phosphoribitylamino)uracil  (cytosol)
   Genes: Av_1457 or Av_0803

4. pyrimidine phosphatase (Vegetative_PMDPHT)
   H2O + 5-Amino-6-(5'-phosphoribitylamino)uracil => Phosphate + 4-(1-D-Ribitylamino)-5-aminouracil  (cytosol)

5. riboflavin synthase (Vegetative_RBFSa)
   3,4-dihydroxy-2-butanone 4-phosphate + 4-(1-D-Ribitylamino)-5-aminouracil => Phosphate + 2 H2O + 6,7-Dimethyl-8-(1-D-ribityl)lumazine  (cytosol)
   Genes: Av_1704

6. riboflavin synthase (Vegetative_RBFSb)
   2 6,7-Dimethyl-8-(1-D-ribityl)lumazine => 4-(1-D-Ribitylamino)-5-aminouracil + Riboflavin  (cytosol)
   Genes: Av_1416

7. riboflavin kinase (Vegetative_RBFK)
   ATP + Riboflavin => ADP + H+ + FMN  (cytosol)
   Genes: Av_2118

8. FMN adenylyltransferase (Vegetative_FMNAT)
   ATP + H+ + FMN => Diphosphate + FAD  (cytosol)
   Genes: Av_2118

9. FMN reductase (NADPH dependent) (Vegetative_FMNRy)
   H+ + NADPH + FMN => NADP+ + Reduced FMN  (cytosol)
   Genes: Av_1214 or Av_2443

10. 3,4-Dihydroxy-2-butanone-4-phosphate synthase (Vegetative_DB4PS)
   D-Ribulose 5-phosphate => H+ + Formate + 3,4-dihydroxy-2-butanone 4-phosphate  (cytosol)
   Genes: Av_3515